Reactions with no subsystem in an organism or community that the file does not name (part 2 of 2)
Subsystem of GCF_964063755.1_Latilactobacillus_sakei_CIRM-BIA1912_protein_gapfilled_noO2_appliedMedium (Shinzen31/models_gapfilled), a genome-scale metabolic model of an organism or community that the file does not name. It holds 218 reactions and 166 genes.

- CDP-1,2-ditetradecanoylglycerol + Glycerol-3-phosphate ⇌ Phosphatidylglycerophosphate ditetradecanoyl + CMP in the cytosol. Phosphatidylglycerol synthase (n-C14:0) (EC 2.7.8.5), encoded by WP_056948847.1.
- 2 d + 2 H2O + CTP + 2 Glycerol-3-phosphate ⇌ 2 Phosphate + 2 CoA + CMP + Phosphatidylglycerol in the cytosol. Average PG Lipid (EC 2.3.1.15, 2.3.1.51, 2.7.7.41), no gene assigned.
- Glycerol-3-phosphate + CDP-1,2-dihexadecanoylglycerol ⇌ Phosphatidylglycerophosphate dihexadecanoyl + CMP in the cytosol. Phosphatidylglycerol synthase (n-C16:0) (EC 2.7.8.5), encoded by WP_056948847.1.
- 2 H+ + Glycerol-3-phosphate + Palmitoyl-ACP → 1-hexadecanoyl-sn-glycerol 3-phosphate + ACP in the cytosol. glycerol-3-phosphate acyltransferase (C16:0) (EC 2.3.1.15), encoded by WP_011374520.1 or WP_011374409.1.
- CDP-1,2-ditetradec-7-enoylglycerol + Glycerol-3-phosphate ⇌ Phosphatidylglycerophosphate ditetradec-7-enoyl + CMP in the cytosol. Phosphatidylglycerol synthase (n-C14:1) (EC 2.7.8.5), encoded by WP_056948847.1.
- CDP-1,2-didodecanoylglycerol + Glycerol-3-phosphate ⇌ Phosphatidylglycerophosphate didodecanoyl + CMP in the cytosol. Phosphatidylglycerol synthase (n-C12:0) (EC 2.7.8.5), encoded by WP_056948847.1.
- CDP-1,2-dioctadec-11-enoylglycerol + Glycerol-3-phosphate ⇌ Phosphatidylglycerophosphate dioctadec-11-enoyl + CMP in the cytosol. Phosphatidylglycerol synthase (n-C18:1) (EC 2.7.8.5), encoded by WP_056948847.1.
- CDP-1,2-diisopentadecanoylglycerol + Glycerol-3-phosphate ⇌ Diisopentadecanoylphosphatidylglycerophosphate + CMP in the cytosol. isopentadecanoyl-CDPdiacylglycerol:sn-glycerol-3-phosphate 3-phosphatidyltransferase (EC 2.7.8.5), encoded by WP_056948847.1.
- CDP-1,2-diisoheptadecanoylglycerol + Glycerol-3-phosphate ⇌ Diisoheptadecanoylphosphatidylglycerophosphate + CMP in the cytosol. isoheptadecanoyl-CDPdiacylglycerol:sn-glycerol-3-phosphate 3-phosphatidyltransferase (EC 2.7.8.5), encoded by WP_056948847.1.
- Glycerol-3-phosphate + CDP-1,2-dianteisoheptadecanoylglycerol ⇌ Dianteisoheptadecanoylphosphatidylglycerophosphate + CMP in the cytosol. anteisoheptadecanoyl-CDPdiacylglycerol:sn-glycerol-3-phosphate 3-phosphatidyltransferase (EC 2.7.8.5), encoded by WP_056948847.1.
- CDP-1,2-dihexadec-9-enoylglycerol + Glycerol-3-phosphate ⇌ Phosphatidylglycerophosphate dihexadec-9-enoyl + CMP in the cytosol. Phosphatidylglycerol synthase (n-C16:1) (EC 2.7.8.5), encoded by WP_056948847.1.
- Glycerol-3-phosphate + CDP-1,2-dianteisopentadecanoylglycerol ⇌ Dianteisopentadecanoylphosphatidylglycerophosphate + CMP in the cytosol. anteisopentadecanoyl-CDPdiacylglycerol:sn-glycerol-3-phosphate 3-phosphatidyltransferase (EC 2.7.8.5), encoded by WP_056948847.1.
- CDP-1,2-diisohexadecanoylglycerol + Glycerol-3-phosphate ⇌ Diisohexadecanoylphosphatidylglycerophosphate + CMP in the cytosol. isohexadecanoyl-CDPdiacylglycerol:sn-glycerol-3-phosphate 3-phosphatidyltransferase (EC 2.7.8.5), encoded by WP_056948847.1.
- Glycerol-3-phosphate + CDP-1,2-diisotetradecanoylglycerol ⇌ Diisotetradecanoylphosphatidylglycerophosphate + CMP in the cytosol. isotetradecanoyl-CDPdiacylglycerol:sn-glycerol-3-phosphate 3-phosphatidyltransferase (EC 2.7.8.5), encoded by WP_056948847.1.
- 1,2-dihexadecanoyl-sn-glycerol 3-phosphate + CTP → CDP-1,2-dihexadecanoylglycerol + PPi + H+ in the cytosol. CDP-diacylglycerol synthetase (n-C16:0) (EC 2.7.7.41), encoded by WP_011374956.1.
- 1,2-dianteisoheptadecanoyl-sn-glycerol 3-phosphate + CTP → CDP-1,2-dianteisoheptadecanoylglycerol + PPi + H+ in the cytosol. anteisoheptadecanoyl-phosphatidate cytidylyltransferase (EC 2.7.7.41), encoded by WP_011374956.1.
- L-Lactate + Ubiquinone-8 → Ubiquinol-8 + Pyruvate in the cytosol. lactate oxidation (EC 1.1.2.3), encoded by WP_056948890.1 or WP_011375299.1.
- Arbutin-6P + H2O ⇌ Quinol + D-glucose-6-phosphate in the cytosol. Arbutin 6-phosphate glucohydrolase (EC 3.2.1.86), encoded by WP_099947604.1 or WP_099947735.1 or WP_056947721.1.
- D-glucose-6-phosphate ⇌ D-fructose-6-phosphate in the cytosol. D-glucose-6-phosphate aldose-ketose-isomerase (EC 5.3.1.9), encoded by WP_056948732.1.
- ATP + D-fructose-6-phosphate → D-fructose-1,6-bisphosphate + 3 ADP in the cytosol. ATP:D-fructose-6-phosphate 1-phosphotransferase (EC 2.7.1.11), no gene assigned.
- D-mannose-6-phosphate ⇌ D-fructose-6-phosphate in the cytosol. D-mannose-6-phosphate aldose-ketose-isomerase (EC 5.3.1.8), encoded by WP_056947876.1.
- Citrate ⇌ Oxaloacetate + Acetate in the cytosol. citrate oxaloacetate-lyase (forming acetate from the pro-S carboxymethyl group of citrate) (EC 4.1.3.6), encoded by WP_041820867.1 or WP_099947676.1 or WP_011374923.1.
- Succinylbenzoate + ATP + CoA ⇌ Succinylbenzoyl-CoA + ADP + Phosphate in the cytosol. RXN-7614 (EC 6.2.1.26), no gene assigned.
- Succinylbenzoyl-CoA → CoA + 1-4-Dihydroxy-2-naphthoate in the cytosol. O-Succinylbenzoyl-CoA 1,4-dihydroxy-2-naphthoate-lyase (EC 4.1.3.36), no gene assigned.
- 37 1-4-Dihydroxy-2-naphthoate + 14 Farnesylfarnesylgeraniol ⇌ 27 CO2 + 14 PPi + 135 H+ + 47 2dmmq7 in the cytosol. R05617_c, no gene assigned.
- H2O + 1,3-Bisphospho-D-glycerate → Phosphate + H+ + 3-Phosphoglycerate in the cytosol. 3-Phospho-D-glyceroyl phosphate phosphohydrolase (EC 3.6.1.7), encoded by WP_099947707.1.
- 30 UDP-N-acetyl-D-galactosamine + H2O + 30 UDP-glucose ⇌ tcam + 30 UDP + 30 H+ + 30 UMP in the cytosol. TECA4S, no gene assigned.
- 30 H2O + 30 UDP-glucose + 30 UDP-N-acetyl-D-galactosamine ⇌ 30 UDP + 60 H+ + 30 UMP + tcam in the cytosol. minor teichoic acid synthesis (n=30), no gene assigned.
- 32.3 dTMP + 337.2 ATP + 17.7 dCMP + 32.3 dAMP + 17.7 dGMP ⇌ 100 DNA + 337.2 ADP + 337.2 Phosphate in the cytosol. DNA biosynthesis, no gene assigned.
- H2O → Sulfate in the cytosol. N-acetyl-D-galactosamine 6-sulfate 6-sulfohydrolase (EC 3.1.6.1, 3.1.6.12, 3.1.6.13), no gene assigned.
- 1,6-anhydrous-N-Acetylmuramyl-tripeptide + H2O ⇌ L-alanine-D-glutamate-meso-2,6-diaminoheptanedioate + 1,6-anhydrous-N-Acetylmuramate in the cytosol. anhydrous-N-Acetylmuramyl-tripeptide amidase, encoded by WP_016265033.1.
- N-Acetyl-D-glucosamine(anhydrous)N-Acetylmuramyl-tripeptide + H2O ⇌ N-Acetyl-D-glucosamine(anhydrous)N-Acetylmuramic acid + L-alanine-D-glutamate-meso-2,6-diaminoheptanedioate in the cytosol. N-Acetyl-D-glucosamine(anhydrous)N-Acetylmuramyl-tripeptide amidase, encoded by WP_016265033.1.
- N-Acetyl-D-glucosamine(anhydrous)N-Acetylmuramyl-tetrapeptide + H2O ⇌ L-alanine-D-glutamate-meso-2,6-diaminoheptanedioate-D-alanine + N-Acetyl-D-glucosamine(anhydrous)N-Acetylmuramic acid in the cytosol. N-Acetyl-D-glucosamine(anhydrous)N-Acetylmuramyl-tetrapeptide amidase, encoded by WP_016265033.1.
- 1,6-anhydrous-N-Acetylmuramyl-tetrapeptide + H2O ⇌ L-alanine-D-glutamate-meso-2,6-diaminoheptanedioate-D-alanine + 1,6-anhydrous-N-Acetylmuramate in the cytosol. anhydrous-N-Acetylmuramyl-tetrapeptide amidase, encoded by WP_016265033.1.
- gly-pro-L + H2O → Glycine + L-Proline in the cytosol. methionyl aminopeptidase, encoded by WP_099947733.1.
- 14-methyl-trans-pentadec-2-enoyl-ACP + NADH + H+ → 14-methyl-pentadecanoyl-ACP + NAD in the cytosol. 14-methyl-trans-pentadec-2-enoyl-ACP:NAD+ oxidoreductase (A-specific) (EC 1.3.1.0), encoded by WP_016265006.1.
- 1,2-diisotetradecanoyl-sn-glycerol 3-phosphate + CTP → CDP-1,2-diisotetradecanoylglycerol + PPi + H+ in the cytosol. isotetradecanoyl-phosphatidate cytidylyltransferase (EC 2.7.7.41), encoded by WP_011374956.1.
- 1,2-dianteisopentadecanoyl-sn-glycerol 3-phosphate + CTP → CDP-1,2-dianteisopentadecanoylglycerol + PPi + H+ in the cytosol. anteisopentadecanoyl-phosphatidate cytidylyltransferase (EC 2.7.7.41), encoded by WP_011374956.1.
- 6-methyl-3-hydroxy-octanoyl-ACP ⇌ H2O + 6-methyl-trans-oct-2-enoyl-ACP in the cytosol. 6-methyl-3-hydroxy-octanoyl-ACP hydro-lyase (EC 4.2.1.0), encoded by WP_011374525.1 or WP_011374518.1.
- 6-methyl-trans-oct-2-enoyl-ACP + NADH + H+ → 6-methyl-octanoyl-ACP + NAD in the cytosol. 6-methyl-trans-oct-2-enoyl-ACP:NAD+ oxidoreductase (A-specific) (EC 1.3.1.0), encoded by WP_016265006.1.
- Myristoyllipoteichoic acid (n=24), linked, unsubstituted + 24 UDP-glucose ⇌ Myristoyllipoteichoic acid (n=24), linked, glucose substituted + 24 UDP in the cytosol. myristoyl-lipoteichoic acid synthesis (n=24), linked, glucose substituted (EC 2.4.1.52), encoded by WP_076632288.1.
- FADH2 + 5-10-Methylenetetrahydrofolate ⇌ FAD + 5-Methyltetrahydrofolate in the cytosol. methylenetetrahydrofolate reductase 1 (MTHFR1) (EC 1.5.1.20, 1.7.99.5), no gene assigned.
- hexadecanoyl-acp + Malonyl-acyl-carrierprotein- → 3-Oxooctodecanoyl-ACP + CO2 + ACP in the cytosol. 3-Oxooctodecanoyl-ACP:malonyl-[acyl-carrier-protein] C-acyltransferase (decarboxylating) (EC 2.3.1.0), encoded by WP_041820810.1.
- NADPH + H+ + 3-Oxooctodecanoyl-ACP ⇌ NADP + 3-Hydroxyoctodecanoyl-ACP in the cytosol. 3-Hydroxyoctodecanoyl-ACP:NADP+ oxidoreductase (EC 1.1.1.0), encoded by WP_011374522.1.
- 3-Hydroxyoctodecanoyl-ACP ⇌ trans-Octodec-2-enoyl-ACP + H2O in the cytosol. trans-Octodec-2-enoyl-ACP hydro-lyase (EC 4.2.1.0), encoded by WP_011374525.1 or WP_011374518.1.
- 2-Oxoglutarate + H+ + Isochorismate → SHCHC + CO2 + Pyruvate in the cytosol. menaquinone biosynthesis protein-related (EC 2.5.1.64, 4.1.1.71, 4.1.3.-), no gene assigned.
- Isotetradecanoyllipoteichoic acid (n=24), linked, unsubstituted + 24 UDP-N-acetylglucosamine ⇌ Isotetradecanoyllipoteichoic acid (n=24), linked, N-acetyl-D-glucosamine + 24 UDP in the cytosol. isotetradecanoyl-lipoteichoic acid synthesis (n=24), linked, N-acetylglucosamine substituted (EC 2.7.8.-), encoded by WP_056948881.1.
- 24 UDP-N-acetylglucosamine + Anteisopentadecanoyllipoteichoic acid (n=24), linked, unsubstituted ⇌ Anteisopentadecanoyllipoteichoic acid (n=24), linked, N-acetyl-D-glucosamine + 24 UDP in the cytosol. anteisopentadecanoyl-lipoteichoic acid synthesis (n=24), linked, N-acetylglucosamine substituted (EC 2.7.8.-), encoded by WP_056948881.1.
- 4-methyl-trans-hex-2-enoyl-ACP + NADH + H+ → 4-methyl-hexanoyl-ACP + NAD in the cytosol. 4-methyl-trans-hex-2-enoyl-ACP:NAD+ oxidoreductase (A-specific) (EC 1.3.1.0), encoded by WP_016265006.1.
- 15-methyl-trans-hexa-dec-2-enoyl-ACP + NADH + H+ → 15-methyl-hexa-decanoyl-ACP + NAD in the cytosol. 15-methyl-trans-hexa-dec-2-enoyl-ACP:NAD+ oxidoreductase (A-specific) (EC 1.3.1.0), encoded by WP_016265006.1.
- Isopentadecanoyllipoteichoic acid (n=24), linked, unsubstituted + 24 UDP-N-acetylglucosamine ⇌ Isopentadecanoyllipoteichoic acid (n=24), linked, N-acetyl-D-glucosamine + 24 UDP in the cytosol. isopentadecanoyl-lipoteichoic acid synthesis (n=24), linked, N-acetylglucosamine substituted (EC 2.7.8.-), encoded by WP_056948881.1.
- 0.516638 dATP + 0.516638 dGTP + 0.516638 dCTP + 0.516638 TTP → DNA + 2.06655 PPi in the cytosol. DNA synthesis, encoded by ((WP_056947747.1 or WP_056947604.1) and WP_011373719.1 and WP_011373726.1 and WP_112212594.1 and WP_016265452.1 and WP_099947663.1 and WP_076631986.1 and WP_011374717.1 and WP_099947638.1 and WP_011374768.1 and WP_076645812.1 and WP_056946646.1 and WP_099947566.1 and WP_076647405.1 and WP_025016439.1 and WP_099947244.1) or WP_099947327.1 or WP_099947684.1.
- 12-methyl-trans-tridec-2-enoyl-ACP + NADH + H+ → 12-methyl-tridecanoyl-ACP + NAD in the cytosol. 12-methyl-trans-tridec-2-enoyl-ACP:NAD+ oxidoreductase (A-specific) (EC 1.3.1.0), encoded by WP_016265006.1.
- 1,2-didodecanoyl-sn-glycerol 3-phosphate + CTP → PPi + H+ + CDP-1,2-didodecanoylglycerol in the cytosol. CDP-diacylglycerol synthetase (n-C12:0) (EC 2.7.7.41), encoded by WP_011374956.1.
- (R)-3-hydroxy-cis-myristol-7-eoyl-[acyl-carrier protein] ⇌ trans-3-cis-7-myristoleoyl-[acyl-carrier protein] + H2O in the cytosol. 3-hydroxyacyl-[acyl-carrier-protein] dehydratase (n-C14:1) (EC 4.2.1.61), encoded by WP_011374525.1 or WP_011374518.1.
- 0.524959 ATP + 0.647183 GTP + 0.398729 CTP + 0.430787 UTP → mRNA + 2.00166 PPi in the cytosol. mRNA synthesis, encoded by (WP_056948144.1 or WP_099947767.1) and WP_011375565.1 and WP_035144704.1 and WP_011374586.1 and WP_011373791.1 and WP_011375430.1 and (WP_056948144.1 or WP_099947767.1) and WP_011374948.1 and WP_011373790.1.
- N-Acetyl-beta-D-mannosaminyl-1,4-N-acetyl-D- glucosaminyldiphosphoundecaprenol + 45 CDPglycerol ⇌ 45 CMP + 45 H+ + Prenol-45n teichoic acid in the cytosol. CDP-glycerol:poly(glycerophosphate) glycerophosphotransferase (EC 2.7.8.12), no gene assigned.
- 45 UDP-glucose + Prenol-45n teichoic acid ⇌ Prenol-45n teichoic acid-glucose substituted + 45 UDP in the cytosol. Poly(glycerol-phosphate) alpha-glucosyltransferase (EC 2.4.1.52), encoded by WP_076632288.1.
- 7-methyl-3-hydroxy-octanoyl-ACP ⇌ H2O + 7-methyl-trans-oct-2-enoyl-ACP in the cytosol. 7-methyl-3-hydroxy-octanoyl-ACP hydro-lyase (EC 4.2.1.0), encoded by WP_011374525.1 or WP_011374518.1.
- 7-methyl-trans-oct-2-enoyl-ACP + NADH + H+ → 7-methyl-octanoyl-ACP + NAD in the cytosol. 7-methyl-trans-oct-2-enoyl-ACP:NAD+ oxidoreductase (A-specific) (EC 1.3.1.0), encoded by WP_016265006.1.
- 1,2-dioctadec-11-enoyl-sn-glycerol 3-phosphate + CTP → PPi + H+ + CDP-1,2-dioctadec-11-enoylglycerol in the cytosol. CDP-diacylglycerol synthetase (n-C18:1) (EC 2.7.7.41), encoded by WP_011374956.1.
- 0.246 ATP + 0.239 GTP + 0.259 CTP + 0.258 UTP + 0.254 dATP + 0.246 dGTP + 0.268 dCTP + 0.259 TTP ⇌ Nucleic_acids in the cytosol. Nucleic acid synthesis c, no gene assigned.
- 8-methyl-trans-non-2-enoyl-ACP + NADH + H+ → 8-methyl-nonanoyl-ACP + NAD in the cytosol. 8-methyl-trans-non-2-enoyl-ACP:NAD+ oxidoreductase (A-specific) (EC 1.3.1.0), encoded by WP_016265006.1.
- NAD + Dihydrolipoamide ⇌ NADH + H+ + Lipoamide in the cytosol. Dihydrolipoamide:NAD+ oxidoreductase (EC 1.8.1.4), encoded by WP_011374782.1.
- three disacharide linked murein units (tetrapeptide crosslinked tetrapeptide (A2pm->D-ala) & tetrapeptide corsslinked tetrapeptide (A2pm->D-ala)) (middle of chain) + H2O ⇌ three disacharide linked murein units (tetrapeptide crosslinked tetrapeptide (A2pm->D-ala), one uncrosslinked tetrapaptide) (middle of chain) in the cytosol. murein D,D-endopeptidase (murein4px4px4p) (periplasm), encoded by WP_231953059.1.
- 1,2-dihexadec-9-enoyl-sn-glycerol 3-phosphate + CTP → PPi + H+ + CDP-1,2-dihexadec-9-enoylglycerol in the cytosol. CDP-diacylglycerol synthetase (n-C16:1) (EC 2.7.7.41), encoded by WP_011374956.1.
- NAD + TTP → NADP + H+ + dTDP in the cytosol. NAD kinase (dTTP) (EC 2.7.1.23), encoded by WP_011375135.1.
- H+ + dATP + GMP ⇌ GDP + dADP in the cytosol. guanylate kinase (GMP:dATP), encoded by WP_011374394.1.
- 24 UDP-glucose + Isotetradecanoyllipoteichoic acid (n=24), linked, unsubstituted ⇌ Isotetradecanoyllipoteichoic acid (n=24), linked, glucose substituted + 24 UDP in the cytosol. isotetradecanoyl-lipoteichoic acid synthesis (n=24), linked, glucose substituted (EC 2.4.1.52), encoded by WP_076632288.1.
- 11-methyl-trans-dodec-2-enoyl-ACP + NADH + H+ → 11-methyl-dodecanoyl-ACP + NAD in the cytosol. 11-methyl-trans-dodec-2-enoyl-ACP:NAD+ oxidoreductase (A-specific) (EC 1.3.1.0), encoded by WP_016265006.1.
- H2O + dIMP → Phosphate + Deoxyinosine in the cytosol. 5'-nucleotidase (dIMP) (EC 3.1.3.5), encoded by WP_056948818.1.
- 24 UDP-glucose + Isohexadecanoyllipoteichoic acid (n=24), linked, unsubstituted ⇌ Isohexadecanoyllipoteichoic acid (n=24), linked, glucose substituted + 24 UDP in the cytosol. isohexadecanoyl-lipoteichoic acid synthesis (n=24), linked, glucose substituted (EC 2.4.1.52), encoded by WP_076632288.1.
- 12-methyl-3-hydroxy-tetra-decanoyl-ACP ⇌ H2O + 12-methyl-trans-tetra-dec-2-enoyl-ACP in the cytosol. 12-methyl-3-hydroxy-tetra-decanoyl-ACP hydro-lyase (EC 4.2.1.0), encoded by WP_011374525.1 or WP_011374518.1.
- 12-methyl-trans-tetra-dec-2-enoyl-ACP + NADH + H+ → 12-methyl-tetra-decanoyl-ACP + NAD in the cytosol. 12-methyl-trans-tetra-dec-2-enoyl-ACP:NAD+ oxidoreductase (A-specific) (EC 1.3.1.0), encoded by WP_016265006.1.
- 1,2-diisopentadecanoyl-sn-glycerol 3-phosphate + CTP → PPi + H+ + CDP-1,2-diisopentadecanoylglycerol in the cytosol. isopentadecanoyl-phosphatidate cytidylyltransferase (EC 2.7.7.41), encoded by WP_011374956.1.
- 1,2-diisoheptadecanoyl-sn-glycerol 3-phosphate + CTP → PPi + H+ + CDP-1,2-diisoheptadecanoylglycerol in the cytosol. isoheptadecanoyl-phosphatidate cytidylyltransferase (EC 2.7.7.41), encoded by WP_011374956.1.
- H2O + 5-Hydroxyisourate → (R)-Allantoin + CO2 + H+ in the cytosol. rxn04132, no gene assigned.
- 9-methyl-3-hydroxy-decanoyl-ACP ⇌ H2O + 9-methyl-trans-dec-2-enoyl-ACP in the cytosol. 9-methyl-3-hydroxy-decanoyl-ACP hydro-lyase (EC 4.2.1.0), encoded by WP_011374525.1 or WP_011374518.1.
- 9-methyl-trans-dec-2-enoyl-ACP + NADH + H+ → 9-methyl-decanoyl-ACP + NAD in the cytosol. 9-methyl-trans-dec-2-enoyl-ACP:NAD+ oxidoreductase (A-specific) (EC 1.3.1.0), encoded by WP_016265006.1.
- 14-methyl-trans-hexa-dec-2-enoyl-ACP + NADH + H+ → 14-methyl-hexa-decanoyl-ACP + NAD in the cytosol. 14-methyl-trans-hexa-dec-2-enoyl-ACP:NAD+ oxidoreductase (A-specific) (EC 1.3.1.0), encoded by WP_016265006.1.
- Glyoxalate + NH3 → Iminoglycine + H2O in the cytosol. RXN-13329, no gene assigned.
- ATP + D-Fructose → ADP + H+ + D-fructose-6-phosphate in the cytosol. ATP:D-fructose 6-phosphotransferase (EC 2.7.1.1, 2.7.1.4), encoded by WP_056946912.1.
- 1,2-Diacyl-sn-glycerol dioctadecanoyl + UDP-glucose ⇌ UDP + Monoglucosyl-1,2 distearoylglycerol in the cytosol. stearoyl-UDP-glucosyltransferase (monoglucosyl), no gene assigned.
- UDP-glucose + Monoglucosyl-1,2 distearoylglycerol ⇌ UDP + Diglucosyl-1,2 distearoylglycerol in the cytosol. stearoyl-UDP-glucosyltransferase (diglucosyl), no gene assigned.
- 24 CDPglycerol + Diglucosyl-1,2 distearoylglycerol ⇌ 24 CMP + 24 H+ + Stearoyllipoteichoic acid (n=24), linked, unsubstituted in the cytosol. stearoyl-lipoteichoic acid synthesis (n=24), linked, unsubstituted (EC 2.7.8.12), no gene assigned.
- Stearoyllipoteichoic acid (n=24), linked, unsubstituted + 24 UDP-glucose ⇌ Stearoyllipoteichoic acid (n=24), linked, glucose substituted + 24 UDP in the cytosol. stearoyl-lipoteichoic acid synthesis (n=24), linked, glucose substituted (EC 2.4.1.52), encoded by WP_076632288.1.
- 24 UDP-N-acetylglucosamine + Stearoyllipoteichoic acid (n=24), linked, unsubstituted ⇌ Stearoyllipoteichoic acid (n=24), linked, N-acetyl-D-glucosamine + 24 UDP in the cytosol. stearoyl-lipoteichoic acid synthesis (n=24), linked, N-acetylglucosamine substituted (EC 2.7.8.-), encoded by WP_056948881.1.
- Enterobactin + fe3 → Fe-enterochlin in the extracellular space. enterobactin Fe(III) binding (spontaneous), no gene assigned.
- H2O + Adenosine 3-5-bisphosphate → Phosphate + AMP in the cytosol. Adenosine 3',5'-bisphosphate 3'-phosphohydrolase (EC 3.1.3.7), no gene assigned.
- 13-methyl-3-hydroxy-tetra-decanoyl-ACP ⇌ H2O + 13-methyl-trans-tetra-dec-2-enoyl-ACP in the cytosol. 13-methyl-3-hydroxy-tetra-decanoyl-ACP hydro-lyase (EC 4.2.1.0), encoded by WP_011374525.1 or WP_011374518.1.
- 13-methyl-trans-tetra-dec-2-enoyl-ACP + NADH + H+ → 13-methyl-tetra-decanoyl-ACP + NAD in the cytosol. 13-methyl-trans-tetra-dec-2-enoyl-ACP:NAD+ oxidoreductase (A-specific) (EC 1.3.1.0), encoded by WP_016265006.1.
- 10-methyl-trans-dodec-2-enoyl-ACP + NADH + H+ → 10-methyl-dodecanoyl-ACP + NAD in the cytosol. 10-methyl-trans-dodec-2-enoyl-ACP:NAD+ oxidoreductase (A-specific) (EC 1.3.1.0), encoded by WP_016265006.1.
- H+ + 2-Oxo acid ⇌ CO2 + RCHO in the cytosol. 2-oxo-acid carboxy-lyase (aldehyde-forming) (EC 4.1.1.1), no gene assigned.
- (R)-3-hydroxy-cis-vacc-11-enoyl-[acyl-carrier protein] ⇌ trans-3-cis-11-vacceoyl-[acyl-carrier protein] + H2O in the cytosol. 3-hydroxyacyl-[acyl-carrier-protein] dehydratase (n-C18:1) (EC 4.2.1.61), encoded by WP_011374525.1 or WP_011374518.1.
- Glycerophosphoglycerol + H2O → H+ + Glycerol-3-phosphate + Glycerol in the cytosol. Glycerophosphodiester phosphodiesterase (Glycerophosphoglycerol) (EC 3.1.4.46), encoded by WP_056947471.1 or WP_056947707.1 or WP_082267845.1.
- 4-methyl-trans-pent-2-enoyl-ACP + NADH + H+ → 4-methyl-pentanoyl-ACP + NAD in the cytosol. 4-methyl-trans-pent-2-enoyl-ACP:NAD+ oxidoreductase (A-specific) (EC 1.3.1.0), encoded by WP_016265006.1.
- Dihydromonacolin L → 11 NADPH + S-Adenosyl-L-methionine + Acetyl-CoA + 10 H+ + 8 Malonyl-CoA in the cytosol. acyl-CoA:malonyl-CoA C-acyltransferase (decarboxylating, oxoacyl- (EC 2.3.1.161), no gene assigned.
- Acetyl-CoA + Carboxybiotin-carboxyl-carrier protein → Malonyl-CoA + Holo-[carboxylase] in the cytosol. Acetyl-CoA:carbon-dioxide ligase (ADP-forming) (EC 6.4.1.2), encoded by WP_011374528.1 and WP_011374527.1.
- ATP + H2CO3 + Holo-[carboxylase] → ADP + Phosphate + H+ + Carboxybiotin-carboxyl-carrier protein in the cytosol. biotin-carboxyl-carrier-protein:carbon-dioxide ligase (ADP-forming) (EC 6.3.4.14), encoded by WP_099947649.1 and WP_056947977.1 and WP_011374526.1.
- Maltose + Acetyl-CoA → CoA + Acetyl-maltose in the cytosol. Acetyl-CoA:maltose O-acetyltransferase (EC 2.3.1.79), encoded by WP_099947573.1.
- 8 NADH + PPi + AMP + 9 Acetyl-CoA + 9 H+ + 8 FADH2 → 8 H2O + ATP + 8 NAD + 9 CoA + 8 FAD + ocdca in the cytosol. Fatty acid oxidation (octadecanoate), no gene assigned.
- 7 ATP + 14 NADPH + 8 Acetyl-CoA + 14 H+ ⇌ 6 H2O + 14 NADP + 7 ADP + 7 Phosphate + 8 CoA + d in the cytosol. Lumped Palmitate (16:0) Synthesis, no gene assigned.
- H2O + cellobiose 6-phoshate → D-Glucose + D-glucose-6-phosphate in the cytosol. 6-phospho-beta-D-glucosyl-(1->4)-D-glucose 6-phosphoglucohydrolase (EC 3.2.1.86), encoded by WP_099947604.1 or WP_099947735.1 or WP_056947721.1.
- 5-methyl-trans-hex-2-enoyl-ACP + NADH + H+ → 5-methyl-hexanoyl-ACP + NAD in the cytosol. 5-methyl-trans-hex-2-enoyl-ACP:NAD+ oxidoreductase (A-specific) (EC 1.3.1.0), encoded by WP_016265006.1.
- 24 UDP-N-acetylglucosamine + Myristoyllipoteichoic acid (n=24), linked, unsubstituted ⇌ Myristoyllipoteichoic acid (n=24), linked, N-acetyl-D-glucosamine + 24 UDP in the cytosol. myristoyl-lipoteichoic acid synthesis (n=24), linked, N-acetylglucosamine substituted (EC 2.7.8.-), encoded by WP_056948881.1.
- H2O + Salicin-6P → D-glucose-6-phosphate + Saligenin in the cytosol. 6-phospho-beta-glucosidase, encoded by WP_099947604.1 or WP_099947735.1 or WP_056947721.1.
- 1,2-ditetradec-7-enoyl-sn-glycerol 3-phosphate + CTP → PPi + H+ + CDP-1,2-ditetradec-7-enoylglycerol in the cytosol. CDP-diacylglycerol synthetase (n-C14:1) (EC 2.7.7.41), encoded by WP_011374956.1.
- Ala-Leu + H2O → L-Alanine + L-Leucine in the cytosol. aminopeptidase (EC 3.4.13.18), encoded by WP_099947733.1.
- 1,2-ditetradecanoyl-sn-glycerol 3-phosphate + CTP → PPi + H+ + CDP-1,2-ditetradecanoylglycerol in the cytosol. CDP-diacylglycerol synthetase (n-C14:0) (EC 2.7.7.41), encoded by WP_011374956.1.
- 1,2-diisohexadecanoyl-sn-glycerol 3-phosphate + CTP → PPi + H+ + CDP-1,2-diisohexadecanoylglycerol in the cytosol. isohexadecanoyl-phosphatidate cytidylyltransferase (EC 2.7.7.41), encoded by WP_011374956.1.
- ATP + NH3 + Undecaprenyl-diphospho-N-acetylmuramoyl--N-acetylglucosamine-L-ala-D-glu-meso-2-6-diaminopimeloyl-D-ala-D-ala → Undecaprenyl-diphospho-N-acetylmuramoyl-(N-acetylglucosamine)-L-alanyl-D-glutaminyl-meso-2,6-diaminopimeloyl-D-alanyl-D-alanine + ADP + Phosphate + H+ in the cytosol. Undecaprenyl-diphospho-N-acetylmuramoyl-(N-acetylglucosamine)- (EC 6.3.1.2), encoded by WP_016265390.1.
- 10-methyl-trans-undec-2-enoyl-ACP + NADH + H+ → 10-methyl-undecanoyl-ACP + NAD in the cytosol. 10-methyl-trans-undec-2-enoyl-ACP:NAD+ oxidoreductase (A-specific) (EC 1.3.1.0), encoded by WP_016265006.1.
- Triphosphate + AMP ⇌ ADP + PPi in the cytosol. adenylate kinase (Inorganic triphosphate), encoded by WP_011375434.1.